One subsystem of ModelinRefCondition_adocbl_c (bgoli/cbmpy-dev), a genome-scale metabolic model of an organism or community that the file does not name: 5 reactions.
The model file names no subsystems; reactions are grouped by the subsystem or pathway that their identifiers have in BiGG, VMH, KEGG or MetaCyc, so a group may be only a fragment of its pathway.

1. 2-dehydro-3-deoxy-phosphogluconate aldolase, EC 4.1.3.16, 4.1.3.42
   4-Hydroxy-2-oxoglutarate <=> Pyruvate + Glyoxylate  (cytosol)

2. serine-glyoxilate aminotransferase, EC 2.6.1.45
   Glyoxylate + L-Serine <=> Glycine + Hydroxypyruvate  (cytosol)

3. glyoxylate dehydrogenase, EC 1.2.3.5
   O2 + H2O + Glyoxylate <=> H+ + Hydrogen peroxide + Oxalate  (cytosol)

4. Glycolate oxidase, EC 1.1.3.15
   O2 + Glycolate => Hydrogen peroxide + Glyoxylate  (cytosol)

5. Formate Dehydrogenase (ferrocytochrome c6) (periplasm)
   2 Ferricytochrome c6 [periplasm] + Formate [cytosol] => H+ [cytosol] + CO2 [cytosol] + 2 Ferrocytochrome c6 [periplasm]

Subsystem: Glyoxylate and dicarboxylate metabolism